Organism: Bos taurus
Category: Metabolite Pathway / Metabolic
Propagated by homology from SMP0016250

Summary:
A triglyceride (TG, triacylglycerol, TAG, or triacylglyceride) is an ester derived from glycerol and three fatty acids. Triglycerides are the main constituents of body fat in humans and other animals, as well as vegetable fat. They are also present in the blood to enable the bidirectional transference of adipose fat and blood glucose from the liver, and are a major component of human skin oils (Wikipedia). De novo biosynthesis of triglycerides is also known as the phosphatidic acid pathway, and it is mainly associated with the liver and adipose tissue. All membrane-localized enzymes are coloured dark green in the image. First, dihydroxyacetone phosphate (or glycerone phosphate) from glycolysis is used by the cytosolic enzyme glycerol-3-phosphate dehydrogenase [NAD(+)] to synthesize sn-glycerol 3-phosphate. Second, the mitochondrial outer membrane enzyme glycerol-3-phosphate acyltransferase esterifies an acyl-group to the sn-1 position of sn-glycerol 3-phosphate to form 1-acyl-sn-glycerol 3-phosphate (lysophosphatidic acid or LPA). The next three steps are localized to the endoplasmic reticulum membrane. The enzyme 1-acyl-sn-glycerol-3-phosphate acyltransferase converts LPA into phosphatidic acid (1,2-diacyl-sn-glycerol 3-phosphate) by esterifying an acyl-group to the sn-2 position of the glycerol backbone. Next, magnesium-dependent phosphatidate phosphatase catalyzes the conversion of phosphatidic acid into diacylglycerol. Last, the enzyme diacylglycerol O-acyltransferase synthesizes triacylglycerol from diacylglycerol and a fatty acyl-CoA.

Steps:
1. NADH + Dihydroxyacetone phosphate + Hydrogen Ion => NAD + Glycerol 3-phosphate; catalyst: Glycerol-3-phosphate dehydrogenase [NAD(+)], cytoplasmic (GPD1)
2. Tetradecanoyl-CoA + Glycerol 3-phosphate => Coenzyme A + LPA(14:0/0:0); catalyst: Dihydroxyacetone phosphate acyltransferase (GNPAT)
3. Transport: LPA(14:0/0:0) [Mitochondrial Outer Membrane] => LPA(14:0/0:0) [Endoplasmic Reticulum Membrane]
4. Palmityl-CoA + LPA(14:0/0:0) => Coenzyme A + PA(14:0/16:0); catalyst: 1-acyl-sn-glycerol-3-phosphate acyltransferase alpha (AGPAT1)
5. Water + PA(14:0/16:0) => DG(14:0/16:0/0:0) + Phosphate; catalyst: Lipin 1 (LPIN1)
6. Palmityl-CoA + DG(14:0/16:0/0:0) => Coenzyme A + TG(14:0/16:0/16:0); catalyst: Diacylglycerol O-acyltransferase 1 (DGAT1)

Linked pathways:
Glycolysis via Dihydroxyacetone phosphate

Proteins:
Glycerol-3-phosphate dehydrogenase [NAD(+)], cytoplasmic (GPD1, Q5EA88); Dihydroxyacetone phosphate acyltransferase (GNPAT, A4IF87); Lipin 1 (LPIN1, E1BPE8); Diacylglycerol O-acyltransferase 1 (DGAT1, Q8MK44); 1-acyl-sn-glycerol-3-phosphate acyltransferase alpha (AGPAT1, Q95JH2)

Metabolites:
Coenzyme A; DG(14:0/16:0/0:0); Dihydroxyacetone phosphate; Glycerol 3-phosphate; Hydrogen Ion; LPA(14:0/0:0); NAD; NADH; PA(14:0/16:0); Palmityl-CoA; Phosphate; TG(14:0/16:0/16:0); Tetradecanoyl-CoA; Water

References:
PMID 8944226, PMID 16305752, PMID 11860120, PMID 19393038, PMID 11827942, PMID 12077321

Pathway: De Novo Triacylglycerol Biosynthesis TG(14:0/16:0/16:0) (SMP0072736, PW073752)